One subsystem of EMBL GEMs Bacillus licheniformis DSM 13 ATCC 14580 ATCC 14580 DSM 13, a genome-scale metabolic model of Bacillus licheniformis DSM 13 ATCC 14580 ATCC 14580 DSM 13: 27 reactions and 34 genes.
The model file names no subsystems; reactions are grouped by the subsystem or pathway that their identifiers have in BiGG, VMH, KEGG or MetaCyc, so a group may be only a fragment of its pathway.

1. Adenosylmethionine decarboxylase, EC 4.1.1.50
   S-Adenosyl-L-methionine + H+ => S-Adenosylmethioninamine + CO2  (cytosol)
   Genes: speD

2. Spermidine synthase, EC 2.5.1.16
   S-Adenosylmethioninamine + Putrescine => 5-Methylthioadenosine + H+ + Spermidine  (cytosol)
   Genes: speE

3. Methylthioadenosine nucleosidase, EC 3.2.2.9
   5-Methylthioadenosine + H2O => 5-Methylthio-D-ribose + Adenine  (cytosol)
   Genes: mtnN

4. 5-methylthioribose kinase, EC 2.7.1.100
   5-Methylthio-D-ribose + ATP => ADP + H+ + 5-Methylthio-5-deoxy-D-ribose 1-phosphate  (cytosol)
   Genes: mtnK

5. 5-methylthioribose-1-phosphate isomerase, EC 5.3.1.23
   5-Methylthio-5-deoxy-D-ribose 1-phosphate <=> 5-Methylthio-5-deoxy-D-ribulose 1-phosphate  (cytosol)
   Genes: mtnA

6. 5-Methylthio-5-deoxy-D-ribulose 1-phosphate dehydratase, EC 4.2.1.109
   5-Methylthio-5-deoxy-D-ribulose 1-phosphate => H2O + 2,3-diketo-5-methylthio-1-phosphopentane  (cytosol)
   Genes: WP_003181077.1

7. Aminopeptidase (pro-gly)
   H2O + L-Prolinylglycine => Glycine + L-Proline  (cytosol)
   Genes: SR852_RS12045 or SR852_RS08020

8. Carbamoyl-phosphate synthase (glutamine-hydrolysing), EC 6.3.5.5
   2 ATP + L-Glutamine + H2O + Bicarbonate => 2 ADP + Carbamoyl phosphate + L-Glutamate + 2 H+ + Phosphate  (cytosol)
   Genes: (SR852_RS18900 and SR852_RS18895) or (SR852_RS16040 and carB)

9. Ornithine carbamoyltransferase, EC 2.1.3.3
   Carbamoyl phosphate + Ornithine <=> L-Citrulline + H+ + Phosphate  (cytosol)
   Genes: argF

10. Argininosuccinate synthase, EC 6.3.4.5
   L-Aspartate + ATP + L-Citrulline => AMP + N(omega)-(L-Arginino)succinate + H+ + Diphosphate  (cytosol)
   Genes: SR852_RS09480

11. Argininosuccinate lyase, EC 4.3.2.1
   N(omega)-(L-Arginino)succinate <=> L-Arginine + Fumarate  (cytosol)
   Genes: argH

12. Arginine decarboxylase, EC 4.1.1.19
   L-Arginine + H+ => Agmatine + CO2  (cytosol)
   Genes: SR852_RS16485

13. Agmatinase, EC 3.5.3.11
   Agmatine + H2O => Putrescine + Urea  (cytosol)
   Genes: speB

14. Putrescine Transaminase, EC 2.6.1.82
   2-Oxoglutarate + Putrescine => 4-Aminobutanal + L-Glutamate  (cytosol)

15. Aminobutyraldehyde dehydrogenase, EC 1.2.1.3
   4-Aminobutanal + H2O + Nicotinamide adenine dinucleotide => 4-Aminobutanoate + 2 H+ + Nicotinamide adenine dinucleotide - reduced  (cytosol)
   Genes: yfmT or SR852_RS04945 or SR852_RS13640

16. 4-aminobutyrate transaminase, EC 2.6.1.19
   4-Aminobutanoate + 2-Oxoglutarate => L-Glutamate + Succinic semialdehyde  (cytosol)
   Genes: gabT

17. N-acetylglutamate synthase, EC 2.3.1.1
   Acetyl-CoA + L-Glutamate => N-Acetyl-L-glutamate + Coenzyme A + H+  (cytosol)
   Genes: argJ

18. Acetylglutamate kinase, EC 2.7.2.8
   N-Acetyl-L-glutamate + ATP => N-Acetyl-L-glutamyl 5-phosphate + ADP  (cytosol)
   Genes: argB

19. N-acetyl-g-glutamyl-phosphate reductase, EC 1.2.1.38
   N-Acetyl-L-glutamate 5-semialdehyde + Nicotinamide adenine dinucleotide phosphate + Phosphate <=> N-Acetyl-L-glutamyl 5-phosphate + H+ + Nicotinamide adenine dinucleotide phosphate - reduced  (cytosol)
   Genes: argC

20. Acetylornithine transaminase, EC 2.6.1.11
   N2-Acetyl-L-ornithine + 2-Oxoglutarate <=> N-Acetyl-L-glutamate 5-semialdehyde + L-Glutamate  (cytosol)
   Genes: SR852_RS18905

21. Glutamate 5-kinase, EC 2.7.2.11
   ATP + L-Glutamate => ADP + L-Glutamate 5-phosphate  (cytosol)
   Genes: proB or proB

22. Glutamate-5-semialdehyde dehydrogenase, EC 1.2.1.41
   L-Glutamate 5-phosphate + H+ + Nicotinamide adenine dinucleotide phosphate - reduced => L-Glutamate 5-semialdehyde + Nicotinamide adenine dinucleotide phosphate + Phosphate  (cytosol)
   Genes: SR852_RS17880 or SR852_RS14165

23. L-glutamate 5-semialdehyde dehydratase (spontaneous)
   L-Glutamate 5-semialdehyde => 1-Pyrroline-5-carboxylate + H+ + H2O  (cytosol)
   Genes: none (spontaneous)

24. 1-pyrroline-5-carboxylate dehydrogenase, EC 1.5.1.12
   1-Pyrroline-5-carboxylate + 2 H2O + Nicotinamide adenine dinucleotide => L-Glutamate + H+ + Nicotinamide adenine dinucleotide - reduced  (cytosol)
   Genes: pruA

25. 2-keto-4-methylthiobutyrate transamination, EC 2.6.1.5, 2.6.1.57
   L-Glutamate + 2-keto-4-methylthiobutyrate => 2-Oxoglutarate + L-Methionine  (cytosol)
   Genes: nikB

26. Pyrroline-5-carboxylate reductase, EC 1.5.1.2
   1-Pyrroline-5-carboxylate + 2 H+ + Nicotinamide adenine dinucleotide phosphate - reduced => Nicotinamide adenine dinucleotide phosphate + L-Proline  (cytosol)
   Genes: WP_009328126.1 or proG or WP_011201690.1

27. Succinate-semialdehyde dehydrogenase (NADP), EC 1.2.1.79
   H2O + Nicotinamide adenine dinucleotide phosphate + Succinic semialdehyde => 2 H+ + Nicotinamide adenine dinucleotide phosphate - reduced + Succinate  (cytosol)
   Genes: gabD

Subsystem: Arginine and proline metabolism